Beta oxidation of di-unsaturated fatty acids (n-6) (mitochondrial) in Homo sapiens
Subsystem of blankName (saracardoso/Metabolic_Models), a genome-scale metabolic model of Homo sapiens. It holds 19 reactions and 16 genes.

- FAD + linoleoyl-CoA => FADH2 + trans,cis,cis-2,9,12-octadecatrienoyl-CoA in the mitochondria. MAR03275 (EC 1.3.8.7, 1.3.8.8, 1.3.8.9, 1.3.99.-), encoded by ACADVL or ACADL or ACADM or ACAD9. PMID 8973539, 10407780, 11356167.
- H2O + trans,cis,cis-2,9,12-octadecatrienoyl-CoA => (3S)-3-hydroxylinoleoyl-CoA in the mitochondria. MAR03277 (EC 4.2.1.17), encoded by HADHA and EHHADH and ECHS1. PMID 9920399, 10407780, 7923814, 9568246.
- (3S)-3-hydroxylinoleoyl-CoA + NAD+ => 3-oxolinoleoyl-CoA + H+ + NADH in the mitochondria. MAR03278 (EC 1.1.1.35, 1.1.1.211), encoded by HSD17B10 and HADHA and HADH. PMID 7846063.
- 3-oxolinoleoyl-CoA + CoA => acetyl-CoA + cis,cis-palmito-7,10-dienoyl-CoA in the mitochondria. MAR03279 (EC 2.3.1.16, 1.1.1.211), encoded by HADHA and HADHB and ACAA2. PMID 10407780, 9920399, 7923814, 9568246.
- cis,cis-palmito-7,10-dienoyl-CoA + FAD => FADH2 + trans,cis,cis-2,7,10-hexadecatrienoyl-CoA in the mitochondria. MAR03280 (EC 1.3.8.7, 1.3.8.8, 1.3.8.9, 1.3.99.-), encoded by ACADVL or ACADL or ACADM or ACAD9. PMID 8973539, 10407780, 11356167.
- H2O + trans,cis,cis-2,7,10-hexadecatrienoyl-CoA => (3S)-3-hydroxy-cis,cis-palmito-7,10-dienoyl-CoA in the mitochondria. MAR03281 (EC 4.2.1.17), encoded by HADHA and EHHADH and ECHS1. PMID 9920399, 9568246, 7923814, 10407780, 7775433, 10407780.
- (3S)-3-hydroxy-cis,cis-palmito-7,10-dienoyl-CoA + NAD+ => 3-oxo-cis,cis-7,10-hexadecadienoyl-CoA + H+ + NADH in the mitochondria. MAR03282 (EC 1.1.1.35, 1.1.1.211), encoded by HSD17B10 and HADHA and HADH. PMID 10407780, 7775433.
- 3-oxo-cis,cis-7,10-hexadecadienoyl-CoA + CoA => acetyl-CoA + cis,cis-myristo-5,8-dienoyl-CoA in the mitochondria. MAR03283 (EC 2.3.1.16, 1.1.1.211), encoded by HADHA and HADHB and ACAA2. PMID 10407780, 9568246, 7923814, 9920399, 7775433, 10407780.
- cis,cis-myristo-5,8-dienoyl-CoA + FAD => FADH2 + trans-2-cis,cis-5,8-tetradecatrienoyl-CoA in the mitochondria. MAR03284 (EC 1.3.8.7, 1.3.8.8, 1.3.8.9, 1.3.99.-), encoded by ACADVL or ACADL or ACADM or ACAD9. PMID 8973539, 10407780, 11356167. Closed in the default model.
- H2O + trans-2-cis,cis-5,8-tetradecatrienoyl-CoA => 3(S)-hydroxy-(5Z,8Z)-tetradecadienoyl-CoA in the mitochondria. MAR03285 (EC 4.2.1.17), encoded by HADHA and EHHADH and ECHS1.
- 3(S)-hydroxy-(5Z,8Z)-tetradecadienoyl-CoA + NAD+ => 3-oxo-cis,cis-5,8-tetradecadienoyl-CoA + H+ + NADH in the mitochondria. MAR03286 (EC 1.1.1.35, 1.1.1.211), encoded by HSD17B10 and HADHA and HADH.
- 3-oxo-cis,cis-5,8-tetradecadienoyl-CoA + CoA => acetyl-CoA + cis,cis-3,6-dodecadienoyl-CoA in the mitochondria. MAR03287 (EC 2.3.1.16, 1.1.1.211), encoded by HADHA and HADHB and ACAA2.
- cis,cis-3,6-dodecadienoyl-CoA => trans,cis-lauro-2,6-dienoyl-CoA in the mitochondria. MAR03288 (EC 5.3.3.8, 5.3.3.-), encoded by ECH1 or ECI1 or ECI2 or EHHADH. PMID 10407780.
- H2O + trans,cis-lauro-2,6-dienoyl-CoA => (3S)-3-hydroxydodec-cis-6-enoyl-CoA in the mitochondria. MAR03290 (EC 4.2.1.17), encoded by HADHA and EHHADH and ECHS1. PMID 9920399, 10407780, 7923814, 9568246.
- (3S)-3-hydroxydodec-cis-6-enoyl-CoA + NAD+ => 3-oxolaur-6-cis-enoyl-CoA + H+ + NADH in the mitochondria. MAR03292 (EC 1.1.1.35, 1.1.1.211), encoded by HSD17B10 and HADHA and HADH.
- 3-oxolaur-6-cis-enoyl-CoA + CoA => 4-cis-decenoyl-CoA + acetyl-CoA in the mitochondria. MAR03293 (EC 2.3.1.16, 1.1.1.211), encoded by HADHA and HADHB and ACAA2. PMID 7923814, 9920399, 10407780, 9568246.
- 4-cis-decenoyl-CoA + FAD => 2-trans-4-cis-decadienoyl-CoA + FADH2 in the mitochondria. MAR03294 (EC 1.3.8.7, 1.3.8.8, 1.3.8.9, 1.3.99.-), encoded by ACADVL or ACADL or ACADM or ACAD9. PMID 8973539, 10407780, 11356167. Closed in the default model.
- 2-trans-4-cis-decadienoyl-CoA + H+ + NADH => NAD+ + trans-3-decenoyl-CoA in the mitochondria. MAR03296 (EC 1.3.1.34), encoded by DECR1 or DECR2. PMID 7775433, 11356164. Closed in the default model.
- (2E)-decenoyl-CoA <=> trans-3-decenoyl-CoA in the mitochondria. MAR03298 (EC 5.3.3.8), encoded by ECI1 or ECI2. PMID 11356164, 7775433.